Histidine metabolism in an organism or community that the file does not name
Subsystem of GCF_027691005.1 (pascalaldo/bigg_models_data), a genome-scale metabolic model of an organism or community that the file does not name. It holds 11 reactions and 13 genes.
The model file names no subsystems; reactions are grouped by the subsystem or pathway that their identifiers have in BiGG, VMH, KEGG or MetaCyc, so a group may be only a fragment of its pathway.

- Allantoate + H2O ⇌ (-)-Ureidoglycolate + Urea in the cytosol. Allantoate amidinohydrolase  reversible (EC 3.5.3.4), no gene assigned. Rhea 11016, 11017; KEGG R02422; MetaNetX MNXR95767.
- ATP + Alpha-D-Ribose 5-phosphate ⇌ AMP + H+ + 5-Phospho-alpha-D-ribose 1-diphosphate in the cytosol. Phosphoribosylpyrophosphate synthetase (EC 2.7.6.1), encoded by CLOINNGCF_027691005_06780. MetaNetX MNXR103215.
- ATP + 5-Phospho-alpha-D-ribose 1-diphosphate → Diphosphate + 1-(5-Phosphoribosyl)-ATP in the cytosol. ATP phosphoribosyltransferase (EC 2.4.2.17), encoded by CLOINNGCF_027691005_13670. Rhea 18473, 18474; KEGG R01071; MetaNetX MNXR96132.
- H2O + 1-(5-Phosphoribosyl)-ATP → H+ + Diphosphate + 1-(5-Phosphoribosyl)-AMP in the cytosol. Phosphoribosyl-ATP pyrophosphatase (EC 3.6.1.31), encoded by CLOINNGCF_027691005_13630. Rhea 22828, 22829; KEGG R04035; MetaNetX MNXR103155.
- H2O + 1-(5-Phosphoribosyl)-AMP → 1-(5-Phosphoribosyl)-5-[(5-phosphoribosylamino)methylideneamino]imidazole-4-carboxamide in the cytosol. Phosphoribosyl-AMP cyclohydrolase (EC 3.5.4.19), encoded by CLOINNGCF_027691005_13630 or CLOINNGCF_027691005_13635. Rhea 20049, 20050; KEGG R04037; MetaNetX MNXR103154.
- 1-(5-Phosphoribosyl)-5-[(5-phosphoribosylamino)methylideneamino]imidazole-4-carboxamide ⇌ 5-[(5-phospho-1-deoxyribulos-1-ylamino)methylideneamino]-1-(5-phosphoribosyl)imidazole-4-carboxamide in the cytosol. 1-(5-phosphoribosyl)-5-[(5-phosphoribosylamino)methylideneamino)imidazole-4-carboxamide isomerase (EC 5.3.1.16), encoded by CLOINNGCF_027691005_13645. Rhea 15469, 15470; KEGG R04640; MetaNetX MNXR103169.
- L-Glutamine + 5-[(5-phospho-1-deoxyribulos-1-ylamino)methylideneamino]-1-(5-phosphoribosyl)imidazole-4-carboxamide → 5-Amino-1-(5-Phospho-D-ribosyl)imidazole-4-carboxamide + D-erythro-1-(Imidazol-4-yl)glycerol 3-phosphate + L-Glutamate + H+ in the cytosol. Imidazole-glycerol-3-phosphate synthase (EC 2.4.2.-, 4.1.3.-), encoded by CLOINNGCF_027691005_13640 or (CLOINNGCF_027691005_13640 and CLOINNGCF_027691005_13650). Rhea 24793, 24794; KEGG R04558; MetaNetX MNXR100811.
- D-erythro-1-(Imidazol-4-yl)glycerol 3-phosphate → H2O + 3-(Imidazol-4-yl)-2-oxopropyl phosphate in the cytosol. Imidazoleglycerol-phosphate dehydratase (EC 4.2.1.19), encoded by CLOINNGCF_027691005_13655. Rhea 11040, 11041; KEGG R03457; MetaNetX MNXR100813.
- L-Glutamate + 3-(Imidazol-4-yl)-2-oxopropyl phosphate → 2-Oxoglutarate + L-Histidinol phosphate in the cytosol. Histidinol-phosphate transaminase (EC 2.6.1.9), encoded by CLOINNGCF_027691005_13660. Rhea 23744, 23745; KEGG R03243; MetaNetX MNXR95852.
- H2O + L-Histidinol phosphate → L-Histidinol + Phosphate in the cytosol. Histidinol-phosphatase (EC 3.1.3.15), encoded by CLOINNGCF_027691005_00665 or CLOINNGCF_027691005_10600 or CLOINNGCF_027691005_10950 or CLOINNGCF_027691005_13655. Rhea 14465, 14466; KEGG R03013; MetaNetX MNXR100642.
- H2O + L-Histidinol + 2 NAD+ → 3 H+ + L-Histidine + 2 NADH in the cytosol. Histidinol dehydrogenase (EC 1.1.1.23), encoded by CLOINNGCF_027691005_13665. Rhea 20641, 20642; KEGG R01158; MetaNetX MNXR100587.

Genes: CLOINNGCF_027691005_13670, CLOINNGCF_027691005_13665, CLOINNGCF_027691005_00665, CLOINNGCF_027691005_10600, CLOINNGCF_027691005_10950, CLOINNGCF_027691005_13655, CLOINNGCF_027691005_13660, CLOINNGCF_027691005_13640, CLOINNGCF_027691005_13650, CLOINNGCF_027691005_13630, CLOINNGCF_027691005_13635, CLOINNGCF_027691005_13645, CLOINNGCF_027691005_06780